One subsystem of GCF_902166105.1 (pascalaldo/bigg_models_data), a genome-scale metabolic model of an organism or community that the file does not name: 23 reactions and 2 genes.
The model file names no subsystems; reactions are grouped by the subsystem or pathway that their identifiers have in BiGG, VMH, KEGG or MetaCyc, so a group may be only a fragment of its pathway.

1. CO2 transport via diffusion (extracellular to periplasm)
   CO2 [extracellular space] <-> CO2 [periplasm]
   Genes: none (spontaneous)
   MetaNetX MNXR96810

2. Iron (II) transport via diffusion (extracellular to periplasm)
   Fe2+ [extracellular space] <-> Fe2+ [periplasm]
   Genes: CLOINNGCF_902166105_10060
   Rhea 28486, 28487; MetaNetX MNXR99505

3. Hydrogen peroxide transport via diffusion (external)
   Hydrogen peroxide [extracellular space] <-> Hydrogen peroxide [periplasm]
   Genes: none (spontaneous)
   MetaNetX MNXR98640

4. H2O transport via diffusion (extracellular to periplasm)
   H2O [extracellular space] <-> H2O [periplasm]
   Genes: none (spontaneous)
   Rhea 29667, 29668; MetaNetX MNXR98641

5. Methanol transport via diffusion (extracellular to periplasm)
   Methanol [extracellular space] <-> Methanol [periplasm]
   Genes: none (spontaneous)
   Rhea 34871, 34872; MetaNetX MNXR101464

6. Magnesium (Mg+2) transport via diffusion (extracellular to periplasm)
   Magnesium [extracellular space] <-> Magnesium [periplasm]
   Genes: CLOINNGCF_902166105_22190
   Rhea 29827, 29828; MetaNetX MNXR101507

7. Ammonia transport via diffusion (extracellular to periplasm)
   Ammonium [extracellular space] <-> Ammonium [periplasm]
   Genes: none (spontaneous)
   Rhea 28747, 28748; MetaNetX MNXR101950

8. Oxygen transport via diffusion (extracellular to periplasm)
   O2 [extracellular space] <-> O2 [periplasm]
   Genes: none (spontaneous)
   MetaNetX MNXR102090

Boundary reactions, extracellular space, both ways: Adenine; 2-Aminoethylphosphonate; N-Acetyl-D-glucosamine(anhydrous)N-Acetylmuramic acid; L-Aspartate; Cadmium; Chloride; D-Fructose; D Galactosamine C6H13NO5; Beta D-Galactose; Hypoxanthine; L-alanine-L-glutamate; 2(alpha-D-Mannosyl)-D-glycerate; D-Mannitol; L-Prolinylglycine; Selenate.

Subsystem: Transport, Outer Membrane Porin